Pathway: Ribosome - Enterobacter ludwigii EN-119
KEGG pathway elg03010
Organism: Enterobacter ludwigii EN-119 (Prokaryotes > Bacteria > Enterobacteria > Enterobacter)
Genes are placed on KEGG's reference pathway by orthology. The organism may not use every step.
Class: Genetic Information Processing > Translation

Genes
  BH714_00005: 16S ribosomal RNA [K01977]
  BH714_13215: 16S ribosomal RNA [K01977]
  BH714_14480: 16S ribosomal RNA [K01977]
  BH714_14985: 16S ribosomal RNA [K01977]
  BH714_16325: 16S ribosomal RNA [K01977]
  BH714_18885: 16S ribosomal RNA [K01977]
  BH714_19390: 16S ribosomal RNA [K01977]
  BH714_22910: 16S ribosomal RNA [K01977]
  BH714_23330: 16S ribosomal RNA [K01977]
  BH714_00020: 23S ribosomal RNA [K01980]
  BH714_13205: 23S ribosomal RNA [K01980]
  BH714_14465: 23S ribosomal RNA [K01980]
  BH714_14975: 23S ribosomal RNA [K01980]
  BH714_16335: 23S ribosomal RNA [K01980]
  BH714_18900: 23S ribosomal RNA [K01980]
  BH714_19395: 23S ribosomal RNA [K01980]
  BH714_22925: 23S ribosomal RNA [K01980]
  BH714_23345: 23S ribosomal RNA [K01980]
  rrf (BH714_00025): 5S ribosomal RNA [K01985]
  rrf (BH714_13200): 5S ribosomal RNA [K01985]
  rrf (BH714_14460): 5S ribosomal RNA [K01985]
  rrf (BH714_14970): 5S ribosomal RNA [K01985]
  rrf (BH714_16340): 5S ribosomal RNA [K01985]
  rrf (BH714_18905): 5S ribosomal RNA [K01985]
  rrf (BH714_19400): 5S ribosomal RNA [K01985]
  rrf (BH714_19410): 5S ribosomal RNA [K01985]
  rrf (BH714_22930): 5S ribosomal RNA [K01985]
  rrf (BH714_23350): 5S ribosomal RNA [K01985]
  BH714_03565: 30S ribosomal protein S1 [K02945]
  BH714_18725: 30S ribosomal protein S2 [K02967]
  BH714_13395: 30S ribosomal protein S3 [K02982]
  BH714_13305: 30S ribosomal protein S4 [K02986]
  BH714_13340: 30S ribosomal protein S5 [K02988]
  BH714_16660: 30S ribosomal protein S6 [K02990]
  BH714_13460: 30S ribosomal protein S7 [K02992]
  BH714_13355: 30S ribosomal protein S8 [K02994]
  BH714_19645: 30S ribosomal protein S9 [K02996]
  BH714_13430: 30S ribosomal protein S10 [K02946]
  BH714_13310: 30S ribosomal protein S11 [K02948]
  BH714_13465: 30S ribosomal protein S12 [K02950]
  rpsN (BH714_13360): 30S ribosomal protein S14 [K02954]
  BH714_19965: 30S ribosomal protein S15 [K02956]
  BH714_22800: 30S ribosomal protein S16 [K02959]
  BH714_13380: 30S ribosomal protein S17 [K02961]
  BH714_16670: 30S ribosomal protein S18 [K02963]
  BH714_13405: 30S ribosomal protein S19 [K02965]
  BH714_18075: 30S ribosomal protein S20 [K02968]
  BH714_20525: 30S ribosomal protein S21 [K02970]
  BH714_16210: 50S ribosomal protein L1 [K02863]
  BH714_13410: 50S ribosomal protein L2 [K02886]
  BH714_13425: 50S ribosomal protein L3 [K02906]
  BH714_13420: 50S ribosomal protein L4 [K02926]
  BH714_13365: 50S ribosomal protein L5 [K02931]
  BH714_13350: 50S ribosomal protein L6 [K02933]
  BH714_16675: 50S ribosomal protein L9 [K02939]
  BH714_16215: 50S ribosomal protein L10 [K02864]
  BH714_16205: 50S ribosomal protein L11 [K02867]
  BH714_16220: 50S ribosomal protein L7/L12 [K02935]
  BH714_19640: 50S ribosomal protein L13 [K02871]
  BH714_13375: 50S ribosomal protein L14 [K02874]
  BH714_13330: 50S ribosomal protein L15 [K02876]
  BH714_13390: 50S ribosomal protein L16 [K02878]
  BH714_13295: 50S ribosomal protein L17 [K02879]
  BH714_13345: 50S ribosomal protein L18 [K02881]
  BH714_22815: 50S ribosomal protein L19 [K02884]
  BH714_05395: 50S ribosomal protein L20 [K02887]
  BH714_19855: 50S ribosomal protein L21 [K02888]
  BH714_13400: 50S ribosomal protein L22 [K02890]
  BH714_13415: 50S ribosomal protein L23 [K02892]
  BH714_13370: 50S ribosomal protein L24 [K02895]
  BH714_11540: 50S ribosomal protein L25 [K02897]
  BH714_19860: 50S ribosomal protein L27 [K02899]
  BH714_15675: 50S ribosomal protein L28 [K02902]
  BH714_13385: 50S ribosomal protein L29 [K02904]
  BH714_13335: 50S ribosomal protein L30 [K02907]
  BH714_00995: 50S ribosomal protein L31 [K02909]
  BH714_14590: 50S ribosomal protein L31 [K02909]
  BH714_04510: 50S ribosomal protein L32 [K02911]
  BH714_15680: 50S ribosomal protein L33 [K02913]
  BH714_15200: 50S ribosomal protein L34 [K02914]
  BH714_05390: 50S ribosomal protein L35 [K02916]
  BH714_01000: 50S ribosomal protein L36 [K02919]
  BH714_13320: 50S ribosomal protein L36 [K02919]
